E3R18 (sirno/niche_expansion_data): Exchange and demand reactions
Organism: an organism or community that the file does not name
180 reactions.

Boundary reactions, extracellular space, both ways: D-Glucose; H2O; H+; 2-Phosphoglycolate; D-Glycerate 2-phosphate; L-Leucine; 3 Hydroxyphenylacetic acid; 3-Hydroxypropanoate; 3-Methylbutanoic acid; 3-Oxoadipate; 3-Phospho-D-glycerate; 4-Hydroxybenzaldehyde; 4-Hydroxy-benzyl alcohol; 4-Hydroxybenzoate; L-Alanine; 4-Hydroxy-L-threonine; Chloride; 5-Dehydro-D-gluconate; L-Arabinose; Acetaldehyde; Acetate; Choline; Cis-Aconitate; Phosphate; R Acetoin; Adenosine; Ammonium; L-Malate; L-Asparagine; D-Alanine; L-Glutamine; Glycine; L-Threonine; L-Arginine; Allantoin; Cys-Gly; Maltose; Maltotriose; Starch n=1200 repeat units (300 repeat units amylose, 900 repeat units amylopectin, corresponds to potatoe starch); Amylose (n=300 repeat units, alpha-1,4-glc); D Arabinose; Fe3+; L-Lysine; Ornithine; L-Aspartate; Arsenite; Arsenate; Potassium; L-Proline; Cellobiose; Methanol; Butanesulfonate; Butyrate (n-C4:0); Benzaldehyde; Calcium; Choline sulfate; Citrate; Magnesium; Mn2+; Co2+; Zinc; Succinate; Formate; Oxalate; CO2; Cu2+; Cu+; O2; L-Glutamate; Cytidine; Diacetyl; Deoxyadenosine; Decanoate (n-C10:0); Deoxycytidine; Deoxyribose; D-Serine; Deoxyuridine; D-Galacturonate; Ethanolamine; Ethanol; H2; Fe2+; Fe(III)dicitrate; Enterochelin; Fe-enterobactin; Ferrioxamine-B-fe; Ferrioxamine-B; Formamide; L-Fucose; Sn-Glycero-3-phosphoethanolamine; D-Galactose; D-Galactonate; Galactomannan(n=4 repeat units mannose, alpha-1,4 man); Galactomannan (n=600 repeat units mannose, alpha-1,4 man); Galactomannan(n=6 repeat units mannose, alpha-1,4 man); Reduced glutathione; D-Gluconate; Glucomannan (n=4 repeat units, glc beta-1,4 man); Glucomannan (n=600 repeat units, glc beta-1,4 man); Glucomannan (n=6 repeat units, glc beta-1,4 man); D-Glucuronate; Beta-1,3/1,4-glucan (Barley, n=6, Glc beta1->3,4 Glc); Beta-1,3/1,4-glucan (Barley, n=4, Glc beta1->3,4 Glc); Glycerol 3-phosphate; Glycine betaine; Glycolate; Glycogen (n=1500 repeat units) (glc alpha 1,4/6 glc); Glycerol; Oxidized glutathione; Hydrogen peroxide; Guanine; Hydrogen sulfide; Protoheme; Hexanesulfonate; L-Histidine; 4-Hydroxyphenylacetate; Hypoxanthine; Hexanoate (n-C6:0); Taurine; Isocitrate; Indole 3 acetaldehyde; L-Idonate; L-Isoleucine; Myo-Inositol; Alpha L Arabinan; Lactose; L-alanine-D-glutamate; L-alanine-L-glutamate; L-Lactate; Laminaribiose; Laminarin (n=30 repeat units, beta -1,3 glc); Maltoheptaose; L-Methionine; L Methionine S oxide; Molybdate; Undecaprenyl diphosphate; Methanesulfonate; NMN; Nitrite; N Ribosylnicotinamide C11H15N2O5; Nitrate; Uridine; Oxaloacetate; Undecaprenyl diphosphate galactose-rhamnose-mannose-abequose-acetyl; Octanoate (n-C8:0); Phenylacetic acid; Phthiocerol dimycocerosate A (Mtb); Propionate (n-C3:0); Putrescine; Pyruvate.

Boundary reactions, extracellular space, both ways: Sulfate; L-Valine; Raffinose; Ribitol; Spermidine; Urea; D-Ribose; D-Sorbitol; Sulfite; Sulfur; D-tartrate; Tetrathionate; Thymidine; Thymine; Toluene; Thiosulfate; Undecaprenyl phosphate; Xanthine; Xylan (12 backbone units, 3 glcur side chain); Xylan (4 backbone units, 1 glcur side chain); Xylan (8 backbone units, 2 glcur side chain); Xylotriose; D-Xylose; Xylobiose; L-Xylulose.

Boundary reactions, cytosol, leaves the system: P-Cresol; 5'-deoxyribose; Bis-molybdopterin guanine dinucleotide; Lipoate (protein bound); Siroheme.